Pathway: Galactose metabolism - Flavobacterium sp. WV_118_3
KEGG pathway flr00052
Organism: Flavobacterium sp. WV_118_3 (Prokaryotes > Bacteria > Bacteroidota > Flavobacterium)
Projected from a reference pathway through KEGG orthologs, so not all of it need apply to this organism.
Only part of this genome's gene assignments is listed here.
Class: Metabolism > Carbohydrate metabolism

Reactions
UDP-alpha-D-galactose <=> UDP-glucose. UDP-glucose <=> UDP-alpha-D-galactose (R00291, EC 5.1.3.2). Catalysed by UDP-glucose 4-epimerase: galE (ABFU83_00045).
D-Tagatose 6-phosphate <=> D-Tagatose 1,6-bisphosphate. D-Tagatose 6-phosphate + ATP <=> D-Tagatose 1,6-bisphosphate + ADP (R03236, EC 2.7.1.11). Catalysed by 6-phosphofructokinase 1: pfkA (ABFU83_05680).
D-Tagatose 6-phosphate <=> D-Tagatose 1,6-bisphosphate. CTP + D-Tagatose 6-phosphate <=> CDP + D-Tagatose 1,6-bisphosphate (R03237, EC 2.7.1.11). Catalysed by 6-phosphofructokinase 1: pfkA.
D-Tagatose 6-phosphate <=> D-Tagatose 1,6-bisphosphate. UTP + D-Tagatose 6-phosphate <=> UDP + D-Tagatose 1,6-bisphosphate (R03238, EC 2.7.1.11). Catalysed by 6-phosphofructokinase 1: pfkA.
D-Tagatose 6-phosphate <=> D-Tagatose 1,6-bisphosphate. ITP + D-Tagatose 6-phosphate <=> IDP + D-Tagatose 1,6-bisphosphate (R03239, EC 2.7.1.11). Catalysed by 6-phosphofructokinase 1: pfkA.

Modules complete in this genome
UDP-Galf biosynthesis, UDP-Glc => UDP-Galf (M01004)
